PWY-5177, PWY-7401 in an organism or community that the file does not name
Subsystem of Generated from BioCyc Pathway/Genome Database (SystemsBioinformatics/pub-data), a genome-scale metabolic model of an organism or community that the file does not name. It holds 4 reactions and 16 genes.

1. glutaryl-CoA dehydrogenase (GLUTARYL-COA-DEHYDROG-RXN)
   glutaryl-CoA + an oxidized electron-transfer flavoprotein + H+ <=> (E)-glutaconyl-CoA + a reduced electron-transfer flavoprotein  (CCO-CYTOSOL)
   Genes: BP1537
   Note: BIOCYC: GLUTARYL-COA-DEHYDROG-RXN

2. Glutaconyl-1-CoA carboxy-lyase (GLUTACONYL-COA-DECARBOXYLASE-RXN), EC 4.1.1.70
   (E)-glutaconyl-CoA + H+ <=> crotonyl-CoA + CO2  (CCO-CYTOSOL)
   Genes: BP1537
   Note: BIOCYC: GLUTACONYL-COA-DECARBOXYLASE-RXN

3. (S)-3-Hydroxybutanoyl-CoA hydro-lyase (RXN-11667), EC 4.2.1.150
   crotonyl-CoA + H2O => (S)-3-hydroxybutanoyl-CoA  (CCO-CYTOSOL)
   Genes: (BP3304) or (BP3277) or (BP3198) or (BP2677) or (BP2550) or (BP1808) or (BP1782) or (BP1702) or (BP0669) or (BP0635) or (BP0417) or (BP0309) or (BP0145) or (BP0029)
   Note: BIOCYC: RXN-11667

4. (S)-3-Hydroxybutanoyl-CoA:NAD+ oxidoreductase (RXN-11662), EC 1.1.1.35
   (S)-3-hydroxybutanoyl-CoA + NAD+ <=> acetoacetyl-CoA + NADH + H+  (CCO-CYTOSOL)
   Genes: BP1917
   Note: BIOCYC: RXN-11662

Genes: BP1917, BP3304, BP3277, BP3198, BP2677, BP2550, BP1808, BP1782, BP1702, BP0669, BP0635, BP0417, BP0309, BP0145, BP0029, BP1537